# Cysteine and methionine metabolism - Limnohabitans sp. 103DPR2
KEGG pathway lim00270
Organism: Limnohabitans sp. 103DPR2 (Prokaryotes > Bacteria > Betaproteobacteria > Limnohabitans)
Genes are placed on KEGG's reference pathway by orthology. The organism may not use every step.
Class: Metabolism > Amino acid metabolism

[Cysteine biosynthesis, serine => cysteine (module M00021, complete in this genome)]
1) L-Serine <=> O-Acetyl-L-serine. L-Serine + Acetyl-CoA <=> O-Acetyl-L-serine + CoA (R00586, EC 2.3.1.30). Catalysed by serine O-acetyltransferase: cysE (L103DPR2_01345).
2) O-Acetyl-L-serine + Hydrogen sulfide => L-Cysteine. O-Acetyl-L-serine + Hydrogen sulfide <=> L-Cysteine + Acetate (R00897, EC 2.5.1.47). Catalysed by cysteine synthase: cysK (L103DPR2_02771).

[Methionine biosynthesis, aspartate => homoserine => methionine (module M00017, partly present)]
1) L-Aspartate => 4-Phospho-L-aspartate. ATP + L-Aspartate <=> ADP + 4-Phospho-L-aspartate (R00480, EC 2.7.2.4). Catalysed by aspartate kinase: lysC (L103DPR2_02211).
2) 4-Phospho-L-aspartate => L-Aspartate 4-semialdehyde. L-Aspartate 4-semialdehyde + Orthophosphate + NADP+ <=> 4-Phospho-L-aspartate + NADPH + H+ (R02291, EC 1.2.1.11). Catalysed by aspartate-semialdehyde dehydrogenase: asd (L103DPR2_02409).
3) L-Aspartate 4-semialdehyde <=> L-Homoserine. L-Homoserine + NAD+ <=> L-Aspartate 4-semialdehyde + NADH + H+ (R01773, EC 1.1.1.3). Catalysed by homoserine dehydrogenase: hom (L103DPR2_02021). Alternatively: L-Homoserine + NADP+ <=> L-Aspartate 4-semialdehyde + NADPH + H+ (R01775, EC 1.1.1.3). Catalysed by homoserine dehydrogenase: hom.
4) L-Homoserine <=> O-Succinyl-L-homoserine. Succinyl-CoA + L-Homoserine <=> CoA + O-Succinyl-L-homoserine (R01777, EC 2.3.1.46). Catalysed by homoserine O-acetyltransferase/O-succinyltransferase: metX (L103DPR2_00238).
5) O-Succinyl-L-homoserine => L-Cystathionine. Reaction R03260. No gene is listed for this step.
6) From the product of step 3: L-Homoserine => O-Phospho-L-homoserine. Reaction R01771. No gene is listed for this step.
7) O-Phospho-L-homoserine => L-Cystathionine. Reaction R13363. No gene is listed for this step.
8) L-Cystathionine => L-Homocysteine. L-Cystathionine + H2O <=> L-Homocysteine + Ammonia + Pyruvate (R01286, EC 4.4.1.13). Catalysed by cysteine-S-conjugate beta-lyase: metC (L103DPR2_01821).
9) L-Homocysteine => L-Methionine. 5-Methyltetrahydrofolate + L-Homocysteine <=> Tetrahydrofolate + L-Methionine (R00946, EC 2.1.1.13). Catalysed by 5-methyltetrahydrofolate--homocysteine methyltransferase: metH_1 (L103DPR2_00325), metH_2 (L103DPR2_00326). Alternatively: 5-Methyltetrahydropteroyltri-L-glutamate + L-Homocysteine <=> Tetrahydropteroyltri-L-glutamate + L-Methionine (R04405, EC 2.1.1.14). Catalysed by 5-methyltetrahydropteroyltriglutamate--homocysteine methyltransferase: xecA1 (L103DPR2_02294).

[Methionine degradation (module M00035, partly present)]
1) L-Methionine => S-Adenosyl-L-methionine. Orthophosphate + Diphosphate + S-Adenosyl-L-methionine <=> ATP + L-Methionine + H2O (R00177, EC 2.5.1.6). Catalysed by S-adenosylmethionine synthetase: metK (L103DPR2_00698).
2) S-Adenosyl-L-methionine => S-Adenosyl-L-homocysteine. Reaction R04858. No gene is listed for this step.
3) S-Adenosyl-L-homocysteine => L-Homocysteine. S-Adenosyl-L-homocysteine + H2O <=> Adenosine + L-Homocysteine (R00192, EC 3.13.2.1). Catalysed by adenosylhomocysteinase: ahcY (L103DPR2_02826).
4) L-Serine + L-Homocysteine => L-Cystathionine. Reaction R01290. No gene is listed for this step.

[Further reactions]
  5'-Methylthioadenosine => 5-Methylthio-D-ribose. 5'-Methylthioadenosine + H2O <=> Adenine + 5-Methylthio-D-ribose (R01401, EC 3.2.2.9). Catalysed by adenosylhomocysteine nucleosidase: mtnN (L103DPR2_00133).
  5'-Methylthioadenosine => S-Methyl-5-thio-D-ribose 1-phosphate. 5'-Methylthioadenosine + Orthophosphate <=> Adenine + S-Methyl-5-thio-D-ribose 1-phosphate (R01402, EC 2.4.2.28). Catalysed by purine-nucleoside/S-methyl-5'-thioadenosine phosphorylase / adenosine deaminase: yfiH (L103DPR2_01572).
  4-Methylthio-2-oxobutanoic acid => L-Methionine. 4-Methylthio-2-oxobutanoic acid + L-Glutamate <=> L-Methionine + 2-Oxoglutarate (R07396, EC 2.6.1.57). Catalysed by aromatic-amino-acid transaminase: tyrB (L103DPR2_01587).
  S-Adenosyl-L-homocysteine => S-Ribosyl-L-homocysteine. S-Adenosyl-L-homocysteine + H2O <=> S-Ribosyl-L-homocysteine + Adenine (R00194, EC 3.2.2.9). Catalysed by adenosylhomocysteine nucleosidase: mtnN.
  Methanethiol => L-Methionine. O-Acetyl-L-homoserine + Methanethiol <=> L-Methionine + Acetate (R00651, EC 2.5.1.49). Catalysed by O-acetylhomoserine (thiol)-lyase: mdeA (L103DPR2_02275).
  L-Homoserine => O-Acetyl-L-homoserine. Acetyl-CoA + L-Homoserine <=> CoA + O-Acetyl-L-homoserine (R01776, EC 2.3.1.31). Catalysed by homoserine O-acetyltransferase/O-succinyltransferase: metX.
  O-Acetyl-L-homoserine => L-Homocysteine. O-Acetyl-L-homoserine + Hydrogen sulfide <=> L-Homocysteine + Acetate (R01287, EC 2.5.1.49). Catalysed by O-acetylhomoserine (thiol)-lyase: mdeA.
  O-Acetyl-L-homoserine => L-Homocysteine. O-Acetyl-L-homoserine + Thiosulfate + Thioredoxin + H+ <=> L-Homocysteine + Sulfite + Thioredoxin disulfide + Acetate (R02026). Catalysed by O-acetylhomoserine (thiol)-lyase: mdeA.
  2-Oxobutanoate <=> (S)-2-Aminobutanoate. (S)-2-Aminobutanoate + 2-Oxoglutarate <=> 2-Oxobutanoate + L-Glutamate (R10991, EC 2.6.1.42). Catalysed by branched-chain amino acid aminotransferase: ilvE (L103DPR2_00419).
  (S)-2-Aminobutanoate => gamma-L-Glutamyl-L-2-aminobutyrate. ATP + L-Glutamate + (S)-2-Aminobutanoate <=> ADP + Orthophosphate + gamma-L-Glutamyl-L-2-aminobutyrate (R10993, EC 6.3.2.2). Catalysed by glutamate---cysteine ligase: L103DPR2_00113.
  gamma-L-Glutamyl-L-2-aminobutyrate => Ophthalmate. ATP + gamma-L-Glutamyl-L-2-aminobutyrate + Glycine <=> ADP + Orthophosphate + Ophthalmate (R10994, EC 6.3.2.3). Catalysed by glutathione synthase: gshB (L103DPR2_00609).
  O-Succinyl-L-homoserine => L-Homocysteine. O-Succinyl-L-homoserine + Hydrogen sulfide <=> L-Homocysteine + Succinate (R01288, EC 2.5.1.-). Catalysed by O-succinylhomoserine sulfhydrylase: metZ (L103DPR2_02335).
  L-Cysteine <=> Pyruvate. L-Cysteine + H2O <=> Hydrogen sulfide + Pyruvate + Ammonia (R00782, EC 4.4.1.13). Catalysed by cysteine-S-conjugate beta-lyase: metC.
  Mercaptopyruvate => Pyruvate. Mercaptopyruvate + Thioredoxin <=> Hydrogen sulfide + Pyruvate + Thioredoxin disulfide (R03105, EC 2.8.1.2). Catalysed by thiosulfate/3-mercaptopyruvate sulfurtransferase: sseA (L103DPR2_01235).
  D-Cysteine => Pyruvate. D-Cysteine + H2O <=> Hydrogen sulfide + Ammonia + Pyruvate (R01874, EC 4.4.1.15). Catalysed by D-cysteine desulfhydrase: cuyA (L103DPR2_00607).
  L-Cystine => Thiocysteine. L-Cystine + H2O <=> Pyruvate + Ammonia + Thiocysteine (R02408, EC 4.4.1.13). Catalysed by cysteine-S-conjugate beta-lyase: metC.
  L-Serine => Dehydroalanine. L-Serine <=> Dehydroalanine + H2O (R00590, EC 4.3.1.17). Catalysed by L-serine dehydratase: sdaA (L103DPR2_02649).
  O-Phospho-L-serine <=> 3-Phosphonooxypyruvate. O-Phospho-L-serine + 2-Oxoglutarate <=> 3-Phosphonooxypyruvate + L-Glutamate (R04173, EC 2.6.1.52). Catalysed by phosphoserine aminotransferase: serC (L103DPR2_01278).
  3-Phosphonooxypyruvate <=> 3-Phospho-D-glycerate. 3-Phospho-D-glycerate + NAD+ <=> 3-Phosphonooxypyruvate + NADH + H+ (R01513, EC 1.1.1.95). Catalysed by D-3-phosphoglycerate dehydrogenase / 2-oxoglutarate reductase: serA (L103DPR2_01025), L103DPR2_01873.
  O-Phospho-L-serine => L-Cysteine. O-Phospho-L-serine + Hydrogen sulfide <=> L-Cysteine + Orthophosphate (R07274, EC 2.5.1.47). Catalysed by cysteine synthase: cysK.
  O-Acetyl-L-serine => S-Sulfo-L-cysteine. O-Acetyl-L-serine + Thiosulfate <=> S-Sulfo-L-cysteine + Acetate (R03132, EC 2.5.1.144). Catalysed by S-sulfo-L-cysteine synthase (O-acetyl-L-serine-dependent): cysM (L103DPR2_02463).
  (2R)-3-Sulfolactate <=> 3-Sulfopyruvate. (2R)-3-Sulfolactate + NAD+ <=> 3-Sulfopyruvate + NADH + H+ (R07136, EC 1.1.1.37). Catalysed by malate dehydrogenase: mdh (L103DPR2_02396).

[Other genes on the map]
  speE (L103DPR2_02506): Spermidine synthase

[Modules complete in this genome]
  Cysteine biosynthesis, serine => cysteine (M00021)
